Ubiquinone and other terpenoid-quinone biosynthesis in Listeria monocytogenes SLCC2378
Subsystem of Path2Models BMID000000142177, a genome-scale metabolic model of Listeria monocytogenes SLCC2378. It holds 13 reactions and 10 genes.
The model assigns no subsystems; reactions are grouped by the KEGG pathway of their KEGG reaction, so a group may be only a fragment of its pathway. Arrows are two-way because the pipeline did not curate directions.

- H2O + 1,4-dihydroxy-2-naphthoyl-CoA(4-) <=> H(+) + 4-(2'-carboxyphenyl)-4-oxobutyryl-CoA in the intracellular. 4-(2-carboxyphenyl)-4-oxobutanoyl-CoA dehydratase (cyclizing) (EC 4.1.3.36), encoded by LMOSLCC2378_1694.
- diphosphate(3-) + AMP + 4-(2'-carboxyphenyl)-4-oxobutyryl-CoA <=> CoA + 2-succinatobenzoate + ATP in the intracellular. O-Succinylbenzoate:CoA ligase (AMP-forming) (EC 6.2.1.26), encoded by LMOSLCC2378_1693.
- 2-succinatobenzoate + H2O <=> (1R,6R)-2-(3-carboxylatopropanoyl)-6-hydroxycyclohexa-2,4-diene-1-carboxylate in the intracellular. (1R,6R)-6-hydroxy-2-succinylcyclohexa-2,4-diene-1-carboxylate hydrolyase (2-succinylbenzoate-forming) (EC 4.2.1.113), encoded by LMOSLCC2378_2524.
- (1R,6R)-2-(3-carboxylatopropanoyl)-6-hydroxycyclohexa-2,4-diene-1-carboxylate + pyruvate <=> 2-succinyl-5-enolpyruvyl-6-hydroxy-3-cyclohexene-1-carboxylate in the intracellular. 2-succinyl-6-hydroxy-2,4-cyclohexadiene-1-carboxylate synthase (EC 4.2.99.20), encoded by LMOSLCC2378_1695.
- H(+) + 2-oxoglutarate + isochorismate(2-) <=> CO(2) + 2-succinyl-5-enolpyruvyl-6-hydroxy-3-cyclohexene-1-carboxylate in the intracellular. 2-succinyl-5-enolpyruvyl-6-hydroxy-3-cyclohexene-1-carboxylate synthase (EC 2.2.1.9), encoded by LMOSLCC2378_1696.
- 1,4-dihydroxy-2-naphthoate + all-trans-Octaprenyl diphosphate <=> diphosphate(3-) + CO(2) + 2-Demethylmenaquinone in the intracellular. all-trans-polyprenyl diphosphate:1,4-dihydroxy-2-naphthoate polyprenyltransferase (EC 2.5.1.74), encoded by LMOSLCC2378_1698.
- H(+) + S-adenosyl-L-homocysteine + Menaquinone <=> S-adenosyl-L-methionine + 2-Demethylmenaquinone in the intracellular. S-adenosyl-L-methione:demethylmenaquinone methyltransferase (EC 2.1.1.163), encoded by LMOSLCC2378_1954.
- H(+) + Phylloquinone + S-adenosyl-L-homocysteine <=> S-adenosyl-L-methionine + demethylphylloquinone in the intracellular. R06859 (EC 2.1.1.163), encoded by LMOSLCC2378_1954.
- 1,4-dihydroxy-2-naphthoate + Phytyl diphosphate <=> diphosphate(3-) + CO(2) + demethylphylloquinone in the intracellular. R06858 (EC 2.5.1.-), encoded by LMOSLCC2378_1698.
- S-adenosyl-L-homocysteine + 2-Polyprenyl-3-methyl-6-methoxy-1,4-benzoquinone <=> S-adenosyl-L-methionine + 2-Polyprenyl-6-methoxy-1,4-benzoquinone in the intracellular. R08774 (EC 2.1.1.201), encoded by LMOSLCC2378_1954.
- H(+) + S-adenosyl-L-homocysteine + 2-Octaprenyl-3-methyl-6-methoxy-1,4-benzoquinone <=> S-adenosyl-L-methionine + 6-methoxy-2-octaprenyl-1,4-benzoquinone in the intracellular. methyltransferase (EC 2.1.1.163, 2.1.1.201), encoded by LMOSLCC2378_1954.
- chorismate(2-) <=> isochorismate(2-) in the intracellular. chorismate hydroxymutase (EC 5.4.4.2, 5.4.99.6), encoded by LMOSLCC2378_1697.
- 2-oxoglutarate + L-tyrosine zwitterion <=> 3-(4-hydroxyphenyl)pyruvate + L-glutamate in the intracellular. L-tyrosine:2-oxoglutarate aminotransferase (EC 2.6.1.1, 2.6.1.5, 2.6.1.57, 2.6.1.9), encoded by LMOSLCC2378_1920 or LMOSLCC2378_1948.

Genes: LMOSLCC2378_1695, LMOSLCC2378_1694, LMOSLCC2378_1693, LMOSLCC2378_2524, LMOSLCC2378_1696, LMOSLCC2378_1697, LMOSLCC2378_1954, LMOSLCC2378_1698, LMOSLCC2378_1920, LMOSLCC2378_1948